AGORA 1.03 Bacillus cereus G9842: Peptide metabolism
Organism: Bacillus cereus G9842
18 reactions and 7 genes.

1. Hydrolysis of L-alanyl-L-aspartate
   L-alanyl-L-aspartate + H2O <-> L-alanine + L-aspartate(1-)  (cytosol)
   Genes: (6666666.58845.peg.3899 or 6666666.58845.peg.4233) or 6666666.58845.peg.2294 or (6666666.58845.peg.5363 or 6666666.58845.peg.129 or 6666666.58845.peg.1469) or 6666666.58845.peg.4947

2. Hydrolysis of L-alanyl-L-glutamine
   L-alanyl-L-glutamine + H2O <-> L-alanine + L-glutamine  (cytosol)
   Genes: (6666666.58845.peg.3899 or 6666666.58845.peg.4233) or 6666666.58845.peg.2294 or (6666666.58845.peg.5363 or 6666666.58845.peg.129 or 6666666.58845.peg.1469) or 6666666.58845.peg.4947

3. Hydrolysis of L-alanyl-L-glutamate
   L-alanyl-L-glutamate + H2O <-> L-alanine + L-glutamate(1-)  (cytosol)
   Genes: (6666666.58845.peg.3899 or 6666666.58845.peg.4233) or 6666666.58845.peg.2294 or (6666666.58845.peg.5363 or 6666666.58845.peg.129 or 6666666.58845.peg.1469) or 6666666.58845.peg.4947

4. Hydrolysis of L-alanylglycine
   L-alanylglycine + H2O <-> L-alanine + Glycine  (cytosol)
   Genes: (6666666.58845.peg.3899 or 6666666.58845.peg.4233) or 6666666.58845.peg.2294 or (6666666.58845.peg.5363 or 6666666.58845.peg.129 or 6666666.58845.peg.1469) or 6666666.58845.peg.4947

5. Hydrolysis of L-alanyl-L-histidine
   L-alanyl-L-histidine + H2O <-> L-alanine + L-histidine  (cytosol)
   Genes: (6666666.58845.peg.3899 or 6666666.58845.peg.4233) or 6666666.58845.peg.2294 or (6666666.58845.peg.5363 or 6666666.58845.peg.129 or 6666666.58845.peg.1469) or 6666666.58845.peg.4947

6. Hydrolysis of L-alanyl-L-leucine
   L-alanyl-L-leucine + H2O <-> L-alanine + L-leucine  (cytosol)
   Genes: (6666666.58845.peg.3899 or 6666666.58845.peg.4233) or 6666666.58845.peg.2294 or (6666666.58845.peg.5363 or 6666666.58845.peg.129 or 6666666.58845.peg.1469) or 6666666.58845.peg.4947

7. Hydrolysis of L-alanyl-L-threonine
   L-alanyl-L-threonine + H2O <-> L-alanine + L-threonine  (cytosol)
   Genes: (6666666.58845.peg.3899 or 6666666.58845.peg.4233) or 6666666.58845.peg.2294 or (6666666.58845.peg.5363 or 6666666.58845.peg.129 or 6666666.58845.peg.1469) or 6666666.58845.peg.4947

8. Hydrolysis of L-methionyl-L-alanine
   H2O + L-methionyl-L-alanine <-> L-alanine + L-methionine  (cytosol)
   Genes: (6666666.58845.peg.3899 or 6666666.58845.peg.4233) or (6666666.58845.peg.5363 or 6666666.58845.peg.129 or 6666666.58845.peg.1469) or 6666666.58845.peg.4947 or 6666666.58845.peg.2294

9. Hydrolysis of Glycyl-L-methionine
   Glycyl-L-methionine + H2O <-> Glycine + L-methionine  (cytosol)
   Genes: (6666666.58845.peg.3899 or 6666666.58845.peg.4233) or 6666666.58845.peg.2294 or (6666666.58845.peg.5363 or 6666666.58845.peg.129 or 6666666.58845.peg.1469) or 6666666.58845.peg.4947

10. Hydrolysis of Glycyl-L-asparagine
   Glycyl-L-asparagine + H2O <-> L-asparagine + Glycine  (cytosol)
   Genes: (6666666.58845.peg.3899 or 6666666.58845.peg.4233) or 6666666.58845.peg.2294 or (6666666.58845.peg.5363 or 6666666.58845.peg.129 or 6666666.58845.peg.1469) or 6666666.58845.peg.4947

11. Hydrolysis of Glycyl-L-aspartate
   Glycyl-L-aspartate + H2O <-> L-aspartate(1-) + Glycine  (cytosol)
   Genes: (6666666.58845.peg.3899 or 6666666.58845.peg.4233) or 6666666.58845.peg.2294 or (6666666.58845.peg.5363 or 6666666.58845.peg.129 or 6666666.58845.peg.1469) or 6666666.58845.peg.4947

12. Hydrolysis of Glycyl-L-glutamine
   Glycyl-L-glutamine + H2O <-> L-glutamine + Glycine  (cytosol)
   Genes: (6666666.58845.peg.3899 or 6666666.58845.peg.4233) or 6666666.58845.peg.2294 or (6666666.58845.peg.5363 or 6666666.58845.peg.129 or 6666666.58845.peg.1469) or 6666666.58845.peg.4947

13. Hydrolysis of Glycyl-L-glutamate
   Glycyl-L-glutamate + H2O <-> L-glutamate(1-) + Glycine  (cytosol)
   Genes: (6666666.58845.peg.3899 or 6666666.58845.peg.4233) or 6666666.58845.peg.2294 or (6666666.58845.peg.5363 or 6666666.58845.peg.129 or 6666666.58845.peg.1469) or 6666666.58845.peg.4947

14. Hydrolysis of Glycylleucine, EC 3.4.11.2
   Glycylleucine + H2O <-> Glycine + L-leucine  (cytosol)
   Genes: (6666666.58845.peg.3899 or 6666666.58845.peg.4233) or 6666666.58845.peg.2294 or (6666666.58845.peg.5363 or 6666666.58845.peg.129 or 6666666.58845.peg.1469) or 6666666.58845.peg.4947

15. Hydrolysis of Glycylphenylalanine, EC 3.4.11.2, 3.4.13
   Glycylphenylalanine + H2O <-> Glycine + L-phenylalanine  (cytosol)
   Genes: (6666666.58845.peg.3899 or 6666666.58845.peg.4233) or 6666666.58845.peg.2294 or (6666666.58845.peg.5363 or 6666666.58845.peg.129 or 6666666.58845.peg.1469) or 6666666.58845.peg.4947

16. Hydrolysis of Prolylglycine, EC 3.4.13.18
   Glycylproline + H2O <-> Glycine + L-proline  (cytosol)
   Genes: (6666666.58845.peg.3899 or 6666666.58845.peg.4233) or 6666666.58845.peg.2294 or (6666666.58845.peg.5363 or 6666666.58845.peg.129 or 6666666.58845.peg.1469) or 6666666.58845.peg.4947

17. Hydrolysis of Glycyl-L-tyrosine
   Glycyl-L-tyrosine + H2O <-> Glycine + L-tyrosine  (cytosol)
   Genes: (6666666.58845.peg.3899 or 6666666.58845.peg.4233) or 6666666.58845.peg.2294 or (6666666.58845.peg.5363 or 6666666.58845.peg.129 or 6666666.58845.peg.1469) or 6666666.58845.peg.4947

18. Gly-Cys aminopeptidase
   Gly-Cys + H2O -> L-cysteine + Glycine  (cytosol)
   Genes: (6666666.58845.peg.3899 or 6666666.58845.peg.4233) or 6666666.58845.peg.2294 or (6666666.58845.peg.5363 or 6666666.58845.peg.129 or 6666666.58845.peg.1469) or 6666666.58845.peg.4947